C_symbiosum (DriesClose/Validation-PaRMMoSaHN): PWY-8440
Organism: an organism or community that the file does not name
16 reactions and 8 genes.

1. Adenosine:phosphate alpha-D-ribosyltransferase, EC 2.4.2.1
   Phosphate + Adenosine <=> Adenine + Ribose 1-phosphate  (cytosol)
   Genes: NOEMGP_01400 or NOEMGP_02775
   KEGG R01561; MetaNetX MNXR103343

2. Deoxyadenosine:orthophosphate ribosyltransferase, EC 2.4.2.1
   Phosphate + Deoxyadenosine <=> Adenine + deoxyribose-1-phosphate  (cytosol)
   Genes: NOEMGP_01400 or NOEMGP_02775
   KEGG R02557; MetaNetX MNXR103344

3. Deoxyguanosine:orthophosphate ribosyltransferase, EC 2.4.2.2, 2.4.2.4
   Phosphate + Deoxyguanosine <=> Guanine + deoxyribose-1-phosphate  (cytosol)
   Genes: NOEMGP_01400 or NOEMGP_02775 or NOEMGP_05580
   KEGG R01969; MetaNetX MNXR103346

4. guanosine:phosphate alpha-D-ribosyltransferase, EC 2.4.2.1
   Phosphate + Guanosine <=> Ribose 1-phosphate + Guanine  (cytosol)
   Genes: NOEMGP_01400 or NOEMGP_02775
   KEGG R02147; MetaNetX MNXR103345

5. inosine:phosphate alpha-D-ribosyltransferase, EC 2.4.2.1
   Phosphate + Inosine <=> Ribose 1-phosphate + HYXN  (cytosol)
   Genes: NOEMGP_01400 or NOEMGP_02775
   KEGG R01863; MetaNetX MNXR103347

6. Deoxyinosine:orthophosphate ribosyltransferase, EC 2.4.2.2, 2.4.2.4
   Phosphate + Deoxyinosine <=> HYXN + deoxyribose-1-phosphate  (cytosol)
   Genes: NOEMGP_01400 or NOEMGP_02775 or NOEMGP_05580
   KEGG R02748; MetaNetX MNXR103348

7. deoxyuridine:orthophosphate 2-deoxy-D-ribosyltransferase, EC 2.4.2.2, 2.4.2.4
   Phosphate + Deoxyuridine <=> Uracil + deoxyribose-1-phosphate  (cytosol)
   Genes: NOEMGP_01400 or NOEMGP_02775 or NOEMGP_05580
   KEGG R02484; MetaNetX MNXR97818

8. purine-nucleoside:phosphate ribosyltransferase, EC 2.4.2.1
   Phosphate + Nebularine <=> Ribose 1-phosphate + Purine  (cytosol)
   Genes: NOEMGP_01400 or NOEMGP_02775
   KEGG R08368; MetaNetX MNXR103350

9. 1,2-Ethanediol:NAD+ oxidoreductase, EC 1.1.1.77
   NAD + 1,2-Ethanediol <=> H+ + NADH + Glycolaldehyde  (cytosol)
   Genes: NOEMGP_07960 or NOEMGP_11310 or NOEMGP_14250 or NOEMGP_14885
   KEGG R01781; MetaNetX MNXR107167

10. Propane-1,2-diol:NAD+ oxidoreductase, EC 1.1.1.77
   NAD + 1,2-Propanediol <=> H+ + NADH + L-Lactaldehyde  (cytosol)
   Genes: NOEMGP_07960 or NOEMGP_11310 or NOEMGP_14250 or NOEMGP_14885
   KEGG R02257; MetaNetX MNXR107413

11. L-Fuculose-1-phosphate lactaldehyde-lyase, EC 4.1.2.17
   L-Fuculose1-phosphate <=> Glycerone-phosphate + L-Lactaldehyde  (cytosol)
   Genes: NOEMGP_02965
   KEGG R02262; MetaNetX MNXR99470

12. (S)-Propane-1,2-diol:NAD+ oxidoreductase, EC 1.1.1.77
   NAD + (2S)-propane-1,2-diol <=> H+ + NADH + L-Lactaldehyde  (cytosol)
   Genes: NOEMGP_07960 or NOEMGP_11310 or NOEMGP_14250 or NOEMGP_14885

13. N-Ribosylnicotinamide:orthophosphate ribosyltransferase, EC 2.4.2.1
   Phosphate + N-Ribosylnicotinamide => H+ + Ribose 1-phosphate + Nicotinamide  (cytosol)
   Genes: NOEMGP_01400 or NOEMGP_02775
   KEGG R02294; MetaNetX MNXR103048

14. Nicotinate D-ribonucleoside:orthophosphate ribosyltransferase, EC 2.4.2.1
   Phosphate + Nicotinate D-ribonucleoside => H+ + Ribose 1-phosphate + Niacin  (cytosol)
   Genes: NOEMGP_01400 or NOEMGP_02775
   KEGG R02295; MetaNetX MNXR102011

15. Xanthosine:orthophosphate ribosyltransferase, EC 2.4.2.1
   Phosphate + Xanthosine => Ribose 1-phosphate + XAN  (cytosol)
   Genes: NOEMGP_01400 or NOEMGP_02775
   KEGG R02297; MetaNetX MNXR103349

16. (R)-Propane-1,2-diol:NAD+ oxidoreductase, EC 1.1.1.77
   NAD + (R)-1,2-Propanediol <=> H+ + NADH + D-Lactaldehyde  (cytosol)
   Genes: NOEMGP_07960 or NOEMGP_11310 or NOEMGP_14250 or NOEMGP_14885
   KEGG R03080; MetaNetX MNXR95713

Genes: NOEMGP_01400, NOEMGP_02775, NOEMGP_07960, NOEMGP_11310, NOEMGP_14250, NOEMGP_14885, NOEMGP_05580, NOEMGP_02965